Pyrimidine catabolism in Enterococcus faecalis TX1322
Subsystem of AGORA 1.03 Enterococcus faecalis TX1322, a genome-scale metabolic model of Enterococcus faecalis TX1322. It holds 13 reactions and 9 genes.

1. Cytosine Deaminase, EC 3.5.4.1
   cytosine + Water + proton → Ammonium + uracil  (cytosol)
   Genes: 525278.3.peg.2397 or 525278.3.peg.2408 or (525278.3.peg.991 and 525278.3.peg.992)

2. Pyrimidine-Nucleoside Phosphorylase (Uracil), EC 2.4.2.2, 2.4.2.3
   hydrogenphosphate + Uridine ⇌ alpha-D-Ribose 1-phosphate + uracil  (cytosol)
   Genes: 525278.3.peg.2551

3. pyrimidine nucleoside phosphorylase cytosine
   cytosine + alpha-D-Ribose 1-phosphate ⇌ Cytidine + hydrogenphosphate  (cytosol)
   Genes: 525278.3.peg.2551

4. Cytidine Deaminase, EC 3.5.4.5
   Cytidine + Water + proton → Ammonium + Uridine  (cytosol)
   Genes: 525278.3.peg.2549

5. DCMP Deaminase, EC 3.5.4.12
   dCMP + Water + proton ⇌ dUMP + Ammonium  (cytosol)
   Genes: 525278.3.peg.1238

6. 5-Nucleotidase (dUMP), EC 3.1.3.5, 3.1.3.89
   dUMP + Water → Deoxyuridine + hydrogenphosphate  (cytosol)
   Genes: 525278.3.peg.2624

7. DUTP Diphosphatase, EC 3.6.1.-, 3.6.1.23, 3.6.1.9
   dUTP + Water → dUMP + proton + Diphosphate  (cytosol)
   Genes: 525278.3.peg.2642

8. 5-Methylcytosine aminohydrolase
   5-Methylcytosine + Water + proton → Ammonium + Thymine  (cytosol)
   Genes: 525278.3.peg.2397 or 525278.3.peg.2408 or (525278.3.peg.991 and 525278.3.peg.992)

9. 5-Nucleotidase (UMP), EC 3.1.3.5
   Water + UMP → hydrogenphosphate + Uridine  (cytosol)
   Genes: 525278.3.peg.2624

10. 5-Nucleotidase (dCMP), EC 3.1.3.5, 3.1.3.89
   dCMP + Water → Deoxycytidine + hydrogenphosphate  (cytosol)
   Genes: 525278.3.peg.2624

11. Deoxycytidine Deaminase, EC 3.5.4.5
   Deoxycytidine + Water + proton → Deoxyuridine + Ammonium  (cytosol)
   Genes: 525278.3.peg.2549

12. 5-Nucleotidase (CMP), EC 3.1.3.5, 3.1.3.91
   CMP + Water → Cytidine + hydrogenphosphate  (cytosol)
   Genes: 525278.3.peg.2624

13. 5-Nucleotidase (dTMP), EC 3.1.3.35, 3.1.3.5, 3.1.3.89
   dTMP + Water → hydrogenphosphate + Thymidine  (cytosol)
   Genes: 525278.3.peg.2624